One subsystem of Gut microbiome atlas model msp_1981, a genome-scale metabolic model of Prevotella sp. UBA7263 & UBA7283 & RUG423 & RUG136 & RUG144 (metagenomic species pangenome msp_1981): 11 reactions.
The model file names no subsystems; reactions are grouped by the subsystem or pathway that their identifiers have in BiGG, VMH, KEGG or MetaCyc, so a group may be only a fragment of its pathway.

1. GTP 7,8-8,9-dihydrolase (pyrophosphate-forming), EC 3.5.4.25
   3 H2O + GTP => PPi + Formate + H+ + 2,5-Diamino-6-(5'-phosphoribosylamino)-4-pyrimidineone  (cytosol)

2. 2,5-Diamino-6-hydroxy-4-(5-phosphoribosylamino)-pyrimidine, EC 3.5.4.26
   H2O + H+ + 2,5-Diamino-6-(5'-phosphoribosylamino)-4-pyrimidineone => NH3 + 5-Amino-6--5-phosphoribosylaminouracil  (cytosol)

3. 5-amino-6-(5-phosphoribitylamino)uracil:NADP+ 1'-oxidoreductase, EC 1.1.1.193
   NADPH + H+ + 5-Amino-6--5-phosphoribosylaminouracil => NADP + 5-Amino-6--5-phosphoribitylaminouracil  (cytosol)

4. pyrimidine phosphatase, EC 3.1.3.-
   H2O + 5-Amino-6--5-phosphoribitylaminouracil => Phosphate + H+ + 4--1-D-Ribitylamino-5-aminouracil  (cytosol)

5. 6,7-Dimethyl-8-(1-D-ribityl)lumazine:6,7-dimethyl-8-(1-D-ribityl), EC 2.5.1.9
   4--1-D-Ribitylamino-5-aminouracil + 3-4-dihydroxy-2-butanone4-phosphate <=> 2 H2O + Phosphate + H+ + 6-7-Dimethyl-8--1-D-ribityllumazine  (cytosol)

6. 6,7-Dimethyl-8-(1-D-ribityl)lumazine:6,7-dimethyl-8-(1-D-ribityl), EC 2.5.1.9
   2 6-7-Dimethyl-8--1-D-ribityllumazine => Riboflavin + 4--1-D-Ribitylamino-5-aminouracil  (cytosol)

7. ATP:riboflavin 5'-phosphotransferase, EC 2.7.1.26
   ATP + Riboflavin => ADP + FMN  (cytosol)

8. FAD nucleotidohydrolase, EC 3.6.1.9, 3.6.1.18
   AMP + FMN => H2O + FAD  (cytosol)

9. ATP:FMN adenylyltransferase, EC 2.7.7.2
   ATP + FMN => PPi + FAD  (cytosol)

10. Riboflavin-5-phosphate phosphohydrolase (acid optimum), EC 3.1.3.2
   H2O + FMN => Phosphate + H+ + Riboflavin  (cytosol)

11. 3,4-Dihydroxy-2-butanone 4-phosphate synthase, EC 4.1.99.12
   D-Ribulose5-phosphate => Formate + H+ + 3-4-dihydroxy-2-butanone4-phosphate  (cytosol)

Subsystem: Riboflavin metabolism